Cardiolipin Biosynthesis CL(15:0/a-15:0/17:0/18:0) (SMP0222341)

Organism: Homo sapiens
Category: Metabolite Pathway / Metabolic

Description
Cardiolipin (CL) is an important component of the inner mitochondrial membrane where it constitutes about 20% of the total lipid composition. It is essential for the optimal function of numerous enzymes that are involved in mitochondrial energy metabolism (Wikipedia). Cardiolipin biosynthesis occurs mainly in the mitochondria, but there also exists an alternative synthesis route for CDP-diacylglycerol that takes place in the endoplasmic reticulum. This second route may supplement this pathway. All membrane-localized enzymes are coloured dark green in the image. First, dihydroxyacetone phosphate (or glycerone phosphate) from glycolysis is used by the cytosolic enzyme glycerol-3-phosphate dehydrogenase [NAD(+)] to synthesize sn-glycerol 3-phosphate. Second, the mitochondrial outer membrane enzyme glycerol-3-phosphate acyltransferase esterifies an acyl-group to the sn-1 position of sn-glycerol 3-phosphate to form 1-acyl-sn-glycerol 3-phosphate (lysophosphatidic acid or LPA). Third, the enzyme 1-acyl-sn-glycerol-3-phosphate acyltransferase converts LPA into phosphatidic acid (PA or 1,2-diacyl-sn-glycerol 3-phosphate) by esterifying an acyl-group to the sn-2 position of the glycerol backbone. PA is then transferred to the inner mitochondrial membrane to continue cardiolipin synthesis. Fourth, magnesium-dependent phosphatidate cytidylyltransferase catalyzes the conversion of PA into CDP-diacylglycerol. Fifth, CDP-diacylglycerol--glycerol-3-phosphate 3-phosphatidyltransferase synthesizes phosphatidylglycerophosphate (PGP). Sixth, phosphatidylglycerophosphatase and protein-tyrosine phosphatase dephosphorylates PGP to form phosphatidylglycerol (PG). Last, cardiolipin synthase catalyzes the synthesis of cardiolipin by transferring a phosphatidyl group from a second CDP-diacylglycerol to PG. It requires a divalent metal cation cofactor.

Reactions among these elements
1. Dihydroxyacetone phosphate + NADH => Glycerol 3-phosphate + NAD; catalyst: Glycerol-3-phosphate dehydrogenase [NAD(+)], cytoplasmic (GPD1)
2. CDP-DG(15:0/15:0) + Glycerol 3-phosphate => PGP(15:0/15:0) + Cytidine monophosphate; catalyst: CDP-diacylglycerol--glycerol-3-phosphate 3-phosphatidyltransferase, mitochondrial

Proteins
Glycerol-3-phosphate dehydrogenase [NAD(+)], cytoplasmic (GPD1, P21695); 1-Acyl-sn-glycerol-3-phosphate acyltransferase epsilon (AGPAT5, Q9NUQ2); Phosphatidate cytidylyltransferase 2 (CDS2, O95674); CDP-diacylglycerol--glycerol-3-phosphate 3-phosphatidyltransferase, mitochondrial (PGS1, Q32NB8); Phosphatidylglycerophosphatase and protein-tyrosine phosphatase 1 (PTPMT1, Q8WUK0); Cardiolipin synthase (CRLS1, Q9UJA2); Glycerol-3-phosphate acyltransferase

Genes in the diagram
GPAM

Metabolites
CDP-DG(15:0/15:0); Coenzyme A; Cytidine monophosphate; Cytidine triphosphate; Dihydroxyacetone phosphate; Glycerol 3-phosphate; Hydrogen Ion; LysoPA(15:0/0:0); NAD; NADH; Oleoyl-CoA; PA(15:0/15:0); PG(16:0/16:0); PGP(15:0/15:0); Phosphate; Pyrophosphate; Tetradecanoyl-CoA ; Water

References
PMID 16678169, PMID 21173190, PMID 22409430, PMID 16460752, PMID 24549054, PMID 7772607, PMID 14702039, PMID 17974005